1328.24 (emmamglass/PATHGENN): D-Alanine metabolism
Organism: Streptococcus anginosus
3 reactions and 6 genes.
The model file names no subsystems; reactions are grouped by the subsystem or pathway that their identifiers have in BiGG, VMH, KEGG or MetaCyc, so a group may be only a fragment of its pathway.
Gene identifiers with a prefix, such as ckp:ckrop_1741, appear to be sequence matches in KEGG and can belong to other species.

- L-Alanine <=> D-Alanine in the cytosol. ALAR (EC 5.1.1.1), encoded by ckp:ckrop_1741 or sans:DK43_02320 or bcb:BCB4264_A2070.
- D-Alanine + (Ribitol phosphate)n + ATP <=> O-D-Alanyl-poly(ribitol phosphate) + PPi + AMP + H+ in the cytosol. D-Alanine:poly(ribitol phosphate) ligase (AMP-forming) (EC 6.1.1.13), encoded by sans:DK43_00380 or sang:SAIN_1792.
- ATP + 2 D-Alanine => ADP + Phosphate + H+ + Ala-Ala in the cytosol. ALAALAr (EC 6.3.2.4), encoded by sans:DK43_03095.